Biosynthesis of secondary metabolites - Skermanella rosea (part 2 of 3)
KEGG pathway sroe01110
Organism: Skermanella rosea (Prokaryotes > Bacteria > Alphaproteobacteria > Skermanella)
Genes are placed on KEGG's reference pathway by orthology. The organism may not use every step.

[Ornithine-ammonia cycle (module M00978, partly present)]
(4) L-Citrulline <=> N-(L-Arginino)succinate. ATP + L-Citrulline + L-Aspartate <=> AMP + Diphosphate + N-(L-Arginino)succinate (R01954, EC 6.3.4.5). Catalysed by argininosuccinate synthase: JL101_024210.
(5) N-(L-Arginino)succinate <=> L-Arginine. N-(L-Arginino)succinate <=> Fumarate + L-Arginine (R01086, EC 4.3.2.1). Catalysed by argininosuccinate lyase: argH (JL101_015490).
(6) L-Arginine <=> CO2 + Ammonia. Reaction R13308. No gene is listed for this step.

[Pantothenate biosynthesis, valine/L-aspartate => pantothenate (module M00119, partly present)]
(1) L-Valine <=> 3-Methyl-2-oxobutanoic acid. Reaction R01214 (JL101_016325, JL101_034965), as in step 5 of module M00019.
(2) 3-Methyl-2-oxobutanoic acid <=> 2-Dehydropantoate. 5,10-Methylenetetrahydrofolate + 3-Methyl-2-oxobutanoic acid + H2O <=> Tetrahydrofolate + 2-Dehydropantoate (R01226, EC 2.1.2.11). Catalysed by 3-methyl-2-oxobutanoate hydroxymethyltransferase: panB (JL101_003515).
(3) 2-Dehydropantoate <=> (R)-Pantoate. Reaction R02472. No gene is listed for this step.
(4) New starting compound: L-Aspartate <=> beta-Alanine. Reaction R00489. No gene is listed for this step.
(5) (R)-Pantoate + beta-Alanine <=> Pantothenate. ATP + (R)-Pantoate + beta-Alanine <=> AMP + Diphosphate + Pantothenate (R02473, EC 6.3.2.1). Catalysed by pantoate--beta-alanine ligase: panC (JL101_003510).

[Tyrosine biosynthesis, chorismate => arogenate => tyrosine (module M00040, partly present)]
(1) Chorismate <=> Prephenate (R01715, EC 5.4.99.5). Catalysed by chorismate mutase / prephenate dehydratase: JL101_015615.
(2) Prephenate <=> L-Arogenate. Reaction R01731. No gene is listed for this step.
(3) L-Arogenate <=> L-Tyrosine. L-Arogenate + NAD+ <=> L-Tyrosine + CO2 + NADH + H+ (R00732, EC 1.3.1.43). Catalysed by cyclohexadieny/prephenate dehydrogenase: JL101_015605.

[Further reactions]
  3-Oxo-OPC8-CoA <=> OPC6-CoA. OPC6-CoA + Acetyl-CoA <=> CoA + 3-Oxo-OPC8-CoA (R07891, EC 2.3.1.16). Catalysed by acetyl-CoA acyltransferase: JL101_003310.
  3-Oxo-OPC6-CoA <=> OPC4-CoA. OPC4-CoA + Acetyl-CoA <=> CoA + 3-Oxo-OPC6-CoA (R07895, EC 2.3.1.16). Catalysed by acetyl-CoA acyltransferase: JL101_003310.
  3-Oxo-OPC4-CoA <=> (+)-7-Isojasmonic acid CoA. (+)-7-Isojasmonic acid CoA + Acetyl-CoA <=> CoA + 3-Oxo-OPC4-CoA (R07899, EC 2.3.1.16). Catalysed by acetyl-CoA acyltransferase: JL101_003310.
  Acetyl-CoA <=> Acetoacetyl-CoA. 2 Acetyl-CoA <=> CoA + Acetoacetyl-CoA (R00238, EC 2.3.1.16, 2.3.1.9). Catalysed by acetyl-CoA C-acetyltransferase: JL101_000435, JL101_013875, bktB (JL101_021395), JL101_029225; acetyl-CoA acyltransferase: JL101_003310.
  D-Ribulose 1,5-bisphosphate <=> 2-Phosphoglycolate + 3-Phospho-D-glycerate. D-Ribulose 1,5-bisphosphate + Oxygen <=> 3-Phospho-D-glycerate + 2-Phosphoglycolate (R03140, EC 4.1.1.39). Catalysed by ribulose-bisphosphate carboxylase small chain: JL101_001180.
  2-Phosphoglycolate <=> Glycolate. 2-Phosphoglycolate + H2O <=> Glycolate + Orthophosphate (R01334, EC 3.1.3.18). Catalysed by phosphoglycolate phosphatase: JL101_008275.
  Glycolate + Oxygen <=> Glyoxylate + Hydrogen peroxide (R00475, EC 1.1.3.15). Catalysed by glycolate dehydrogenase FAD-linked subunit: JL101_022055; glycolate dehydrogenase FAD-binding subunit: glcE (JL101_022050); glycolate dehydrogenase iron-sulfur subunit: glcF (JL101_022045).
  Hydrogen peroxide <=> Oxygen. 2 Hydrogen peroxide <=> Oxygen + 2 H2O (R00009, EC 1.11.1.6). Catalysed by catalase: JL101_024315.
  Glyoxylate + L-Glutamate <=> 2-Oxoglutarate + Glycine. Glycine + 2-Oxoglutarate <=> Glyoxylate + L-Glutamate (R00372, EC 2.6.1.44). Catalysed by alanine-glyoxylate transaminase / serine-glyoxylate transaminase / serine-pyruvate transaminase: JL101_023880.
  Glycine <=> L-Serine. 5,10-Methylenetetrahydrofolate + Glycine + H2O <=> Tetrahydrofolate + L-Serine (R00945, EC 2.1.2.1). Catalysed by glycine hydroxymethyltransferase: JL101_001325.
  L-Serine + Glyoxylate <=> Hydroxypyruvate + Glycine (R00588, EC 2.6.1.45). Catalysed by alanine-glyoxylate transaminase / serine-glyoxylate transaminase / serine-pyruvate transaminase: JL101_023880.
  Hydroxypyruvate <=> D-Glycerate. D-Glycerate + NAD+ <=> Hydroxypyruvate + NADH + H+ (R01388, EC 1.1.1.81). Catalysed by glyoxylate/hydroxypyruvate reductase: JL101_023670.
  Hydroxypyruvate <=> D-Glycerate. D-Glycerate + NADP+ <=> Hydroxypyruvate + NADPH + H+ (R01392, EC 1.1.1.79, 1.1.1.81). Catalysed by glyoxylate/hydroxypyruvate reductase: JL101_023670.
  Glycine <=> Ammonia. Glycine + Tetrahydrofolate + NAD+ <=> 5,10-Methylenetetrahydrofolate + Ammonia + CO2 + NADH + H+ (R01221, EC 1.4.1.27). Catalysed by glycine cleavage system P protein (glycine dehydrogenase) subunit 1: gcvPA (JL101_001820); glycine cleavage system P protein (glycine dehydrogenase) subunit 2: gcvPB (JL101_001825); dihydrolipoyl dehydrogenase: lpdA (JL101_001530), lpdA (JL101_012305); glycine cleavage system T protein (aminomethyltransferase): gcvT (JL101_001810); glycine cleavage system H protein: gcvH (JL101_001815).
  GTP <=> 2,5-Diamino-6-(5-phospho-D-ribosylamino)pyrimidin-4(3H)-one. GTP + 4 H2O <=> Formate + 2,5-Diamino-6-(5-phospho-D-ribosylamino)pyrimidin-4(3H)-one + 2 Orthophosphate (R00425, EC 3.5.4.25). Catalysed by GTP cyclohydrolase II: ribA (JL101_027095); 3,4-dihydroxy 2-butanone 4-phosphate synthase / GTP cyclohydrolase II: ribB (JL101_001350).
  2,5-Diamino-6-(5-phospho-D-ribosylamino)pyrimidin-4(3H)-one <=> 5-Amino-6-(5'-phosphoribosylamino)uracil. 2,5-Diamino-6-(5-phospho-D-ribosylamino)pyrimidin-4(3H)-one + H2O <=> 5-Amino-6-(5'-phosphoribosylamino)uracil + Ammonia (R03459, EC 3.5.4.26). Catalysed by diaminohydroxyphosphoribosylaminopyrimidine deaminase / 5-amino-6-(5-phosphoribosylamino)uracil reductase: ribD (JL101_001335).
  5-Amino-6-(5'-phosphoribosylamino)uracil <=> 5-Amino-6-(5'-phospho-D-ribitylamino)uracil. 5-Amino-6-(5'-phospho-D-ribitylamino)uracil + NADP+ <=> 5-Amino-6-(5'-phosphoribosylamino)uracil + NADPH + H+ (R03458, EC 1.1.1.193). Catalysed by diaminohydroxyphosphoribosylaminopyrimidine deaminase / 5-amino-6-(5-phosphoribosylamino)uracil reductase: ribD.
  D-Ribulose 5-phosphate <=> L-3,4-Dihydroxybutan-2-one 4-phosphate. D-Ribulose 5-phosphate <=> L-3,4-Dihydroxybutan-2-one 4-phosphate + Formate (R07281, EC 4.1.99.12). Catalysed by 3,4-dihydroxy 2-butanone 4-phosphate synthase / GTP cyclohydrolase II: ribB.
  Riboflavin <=> FMN. ATP + Riboflavin <=> ADP + FMN (R00549, EC 2.7.1.26). Catalysed by riboflavin kinase / FMN adenylyltransferase: JL101_019545.
  FMN <=> FAD. ATP + FMN <=> Diphosphate + FAD (R00161, EC 2.7.7.2). Catalysed by riboflavin kinase / FMN adenylyltransferase: JL101_019545.
  Demethylmenaquinol <=> Menaquinol. Demethylmenaquinol + S-Adenosyl-L-methionine <=> Menaquinol + S-Adenosyl-L-homocysteine (R09736, EC 2.1.1.163). Catalysed by demethylmenaquinone methyltransferase / 2-methoxy-6-polyprenyl-1,4-benzoquinol methylase: ubiE.
  D-Fructose 6-phosphate <=> D-Mannose 6-phosphate. D-Mannose 6-phosphate <=> D-Fructose 6-phosphate (R00772, EC 5.3.1.8). Catalysed by mannose-1-phosphate guanylyltransferase / mannose-6-phosphate isomerase: JL101_002420.
  D-Mannose 6-phosphate <=> D-Mannose 1-phosphate (R01818, EC 5.4.2.8). Catalysed by phosphomannomutase: JL101_018555.
  D-Mannose 1-phosphate <=> GDP-mannose. GTP + D-Mannose 1-phosphate <=> Diphosphate + GDP-mannose (R00885, EC 2.7.7.13). Catalysed by mannose-1-phosphate guanylyltransferase / mannose-6-phosphate isomerase: JL101_002420.
  GDP-mannose <=> GDP-L-galactose (R00889, EC 5.1.3.18). Catalysed by GDP-D-mannose 3', 5'-epimerase: JL101_033220.
  L-Galactose <=> L-Galactono-1,4-lactone. L-Galactose + NAD+ <=> L-Galactono-1,4-lactone + NADH + H+ (R07675, EC 1.1.1.122). Catalysed by D-threo-aldose 1-dehydrogenase: JL101_005425, JL101_028935.
  D-Glyceraldehyde 3-phosphate + Pyruvate <=> 1-Deoxy-D-xylulose 5-phosphate. Pyruvate + D-Glyceraldehyde 3-phosphate <=> 1-Deoxy-D-xylulose 5-phosphate + CO2 (R05636, EC 2.2.1.7). Catalysed by 1-deoxy-D-xylulose-5-phosphate synthase: dxs (JL101_016410).
  2-C-Methyl-D-erythritol 2,4-cyclodiphosphate <=> 1-Hydroxy-2-methyl-2-butenyl 4-diphosphate. 2-C-Methyl-D-erythritol 2,4-cyclodiphosphate + 2 Reduced ferredoxin <=> 1-Hydroxy-2-methyl-2-butenyl 4-diphosphate + H2O + 2 Oxidized ferredoxin (R08689, EC 1.17.7.1). Catalysed by (E)-4-hydroxy-3-methylbut-2-enyl-diphosphate synthase: ispG (JL101_020565).
  2-C-Methyl-D-erythritol 2,4-cyclodiphosphate <=> 1-Hydroxy-2-methyl-2-butenyl 4-diphosphate. 1-Hydroxy-2-methyl-2-butenyl 4-diphosphate + H2O + Oxidized flavodoxin <=> 2-C-Methyl-D-erythritol 2,4-cyclodiphosphate + Reduced flavodoxin (R10859, EC 1.17.7.3). Catalysed by (E)-4-hydroxy-3-methylbut-2-enyl-diphosphate synthase: ispG.
  1-Hydroxy-2-methyl-2-butenyl 4-diphosphate <=> Isopentenyl diphosphate. 1-Hydroxy-2-methyl-2-butenyl 4-diphosphate + 2 Reduced ferredoxin + 2 H+ <=> Isopentenyl diphosphate + 2 Oxidized ferredoxin + H2O (R05884, EC 1.17.7.4). Catalysed by 4-hydroxy-3-methylbut-2-en-1-yl diphosphate reductase: ispH (JL101_005440), ispH (JL101_024640).
  Glycine <=> 5-Aminolevulinate. Succinyl-CoA + Glycine <=> 5-Aminolevulinate + CoA + CO2 (R00830, EC 2.3.1.37). Catalysed by 5-aminolevulinate synthase: hemA (JL101_015235), hemA (JL101_018690).
  Anthraniloyl-CoA <=> 2-Methylquinolin-4-ol. Anthraniloyl-CoA + 2 Malonyl-CoA <=> 2-Methylquinolin-4-ol + 3 CO2 + 3 CoA (R12049, EC 2.3.1.-). Catalysed by acyl carrier protein: JL101_007410.
  Indoleglycerol phosphate <=> Indole. Indoleglycerol phosphate <=> Indole + D-Glyceraldehyde 3-phosphate (R02340, EC 4.2.1.20). Catalysed by tryptophan synthase alpha chain: trpA; tryptophan synthase beta chain: trpB.
  L-Methionine <=> S-Adenosyl-L-methionine. Orthophosphate + Diphosphate + S-Adenosyl-L-methionine <=> ATP + L-Methionine + H2O (R00177, EC 2.5.1.6). Catalysed by S-adenosylmethionine synthetase: metK (JL101_026895).
  1-Hydroxy-1,2-dihydrolycopene <=> 3,4-Dehydrorhodopin. 1-Hydroxy-1,2-dihydrolycopene + Acceptor <=> 3,4-Dehydrorhodopin + Reduced acceptor (R07520, EC 1.3.99.27). Catalysed by 1-hydroxycarotenoid 3,4-desaturase: crtI (JL101_015315).
  Rhodovibrin <=> Hydroxyspirilloxanthin (R07523, EC 1.3.99.27). Catalysed by 1-hydroxycarotenoid 3,4-desaturase: crtI.
  Prephenate <=> Phenylpyruvate. Prephenate <=> Phenylpyruvate + H2O + CO2 (R01373, EC 4.2.1.51). Catalysed by prephenate dehydratase: JL101_023735; chorismate mutase / prephenate dehydratase: JL101_015615.
  Phenylpyruvate <=> L-Phenylalanine. L-Phenylalanine + 2-Oxoglutarate <=> Phenylpyruvate + L-Glutamate (R00694, EC 2.6.1.1, 2.6.1.9). Catalysed by aspartate aminotransferase: JL101_019615; histidinol-phosphate aminotransferase: hisC.
  Siroheme <=> 12,18-Didecarboxysiroheme. Siroheme <=> 12,18-Didecarboxysiroheme + 2 CO2 (R12000, EC 4.1.1.111). Catalysed by siroheme decarboxylase: JL101_013185, JL101_013190.
  L-Arogenate <=> L-Phenylalanine. L-Arogenate <=> L-Phenylalanine + H2O + CO2 (R00691, EC 4.2.1.51). Catalysed by prephenate dehydratase: JL101_023735; chorismate mutase / prephenate dehydratase: JL101_015615.
  L-Histidine => Hercynine. L-Histidine + 3 S-Adenosyl-L-methionine + H+ <=> Hercynine + 3 S-Adenosyl-L-homocysteine (R01169, EC 2.1.1.44). Catalysed by L-histidine Nalpha-methyltransferase: egtD (JL101_002155).
  Acyl-carrier protein + Malonyl-CoA <=> Malonyl-[acyl-carrier protein]. Malonyl-CoA + Acyl-carrier protein <=> CoA + Malonyl-[acyl-carrier protein] (R01626, EC 2.3.1.39). Catalysed by [acyl-carrier-protein] S-malonyltransferase: fabD (JL101_007400).
  Acetyl-CoA <=> Malonyl-CoA. ATP + Acetyl-CoA + HCO3- <=> ADP + Orthophosphate + Malonyl-CoA (R00742, EC 6.4.1.2). Catalysed by acetyl-CoA carboxylase, biotin carboxylase subunit: accC (JL101_006640); acetyl-CoA carboxylase carboxyl transferase subunit alpha: JL101_003140; acetyl-CoA carboxylase carboxyl transferase subunit beta: accD (JL101_004820); acetyl-CoA carboxylase biotin carboxyl carrier protein: accB (JL101_006645).
  Acetaldehyde <=> Acetate. Acetaldehyde + NAD+ + H2O <=> Acetate + NADH + H+ (R00710, EC 1.2.1.3). Catalysed by aldehyde dehydrogenase (NAD+): JL101_008395, JL101_031640; alcohol / (R,R)-butanediol / aldehyde dehydrogenase: JL101_030410.
  Acetate <=> Acetyl-CoA. ATP + Acetate + CoA <=> AMP + Diphosphate + Acetyl-CoA (R00235, EC 6.2.1.1). Catalysed by acetyl-CoA synthetase: JL101_015905, JL101_027935, acs (JL101_028125).
  Propanoyl-CoA + Acetyl-CoA <=> 2-Methylacetoacetyl-CoA. Propanoyl-CoA + Acetyl-CoA <=> CoA + 2-Methylacetoacetyl-CoA (R00927, EC 2.3.1.16). Catalysed by acetyl-CoA acyltransferase: JL101_003310.
  cis-beta-D-Glucosyl-2-hydroxycinnamate <=> cis-2-Hydroxycinnamate. cis-beta-D-Glucosyl-2-hydroxycinnamate + H2O <=> cis-2-Hydroxycinnamate + D-Glucose (R04998, EC 3.2.1.21). Catalysed by beta-glucosidase: JL101_015000, JL101_034125.
  Acetaldehyde <=> Acetate. Acetaldehyde + NADP+ + H2O <=> Acetate + NADPH + H+ (R00711, EC 1.2.1.-). Catalysed by aldehyde dehydrogenase: JL101_009595.
  Malonyl-CoA <=> Dodecanoyl-[acyl-carrier protein]. Malonyl-CoA + Acetyl-CoA <=> Dodecanoyl-[acyl-carrier protein] (R11671). Catalysed by enoyl-[acyl-carrier protein] reductase I: fabI (JL101_009335), fabI (JL101_016365); [acyl-carrier-protein] S-malonyltransferase: fabD.
  L-Aspartate <=> Oxaloacetate. L-Aspartate + 2-Oxoglutarate <=> Oxaloacetate + L-Glutamate (R00355, EC 2.6.1.1). Catalysed by aspartate aminotransferase: JL101_019615.
  Oxaloacetate <=> Phosphoenolpyruvate. ATP + Oxaloacetate <=> ADP + Phosphoenolpyruvate + CO2 (R00341, EC 4.1.1.49). Catalysed by phosphoenolpyruvate carboxykinase (ATP): JL101_024450.
  Pyruvate <=> Phosphoenolpyruvate. ATP + Pyruvate + H2O <=> AMP + Phosphoenolpyruvate + Orthophosphate (R00199, EC 2.7.9.2). Catalysed by pyruvate, water dikinase: ppsA (JL101_013020).
  Pyruvate <=> Phosphoenolpyruvate. ATP + Pyruvate <=> ADP + Phosphoenolpyruvate (R00200, EC 2.7.1.40). Catalysed by pyruvate kinase: pyk (JL101_022040), pyk (JL101_028685), JL101_028720.
  Pyruvate <=> Acetyl-CoA. Pyruvate + CoA + NAD+ <=> Acetyl-CoA + CO2 + NADH + H+ (R00209, EC 1.2.1.104). Catalysed by pyruvate dehydrogenase E1 component subunit alpha: pdhA (JL101_012290); pyruvate dehydrogenase E1 component subunit beta: JL101_012295; pyruvate dehydrogenase E1 component: JL101_025080; dihydrolipoyl dehydrogenase: lpdA; pyruvate dehydrogenase E2 component (dihydrolipoyllysine-residue acetyltransferase): JL101_012300, JL101_013680.
  Pyruvate <=> Acetyl-CoA. 2 Reduced ferredoxin + Acetyl-CoA + CO2 + 2 H+ <=> 2 Oxidized ferredoxin + Pyruvate + CoA (R01196, EC 1.2.7.1). Catalysed by pyruvate-ferredoxin/flavodoxin oxidoreductase: nifJ (JL101_026535).
  Sinapyl alcohol <=> Syringyl lignin (R03919, EC 1.11.1.21). Catalysed by catalase-peroxidase: katG (JL101_008630).
  Dopamine <=> 3,4-Dihydroxyphenylacetaldehyde. Dopamine + H2O + Oxygen <=> 3,4-Dihydroxyphenylacetaldehyde + Ammonia + Hydrogen peroxide (R04300, EC 1.4.3.4). Catalysed by monoamine oxidase: JL101_005435.
  (S)-4-Hydroxymandelate <=> 4-Hydroxyphenylglyoxylate. (S)-4-Hydroxymandelate + Oxygen <=> 4-Hydroxyphenylglyoxylate + Hydrogen peroxide (R06633, EC 1.1.3.46). Catalysed by 4-hydroxymandelate oxidase: JL101_017820.
  L-Tyrosine <=> 3-(4-Hydroxyphenyl)pyruvate. L-Tyrosine + 2-Oxoglutarate <=> 3-(4-Hydroxyphenyl)pyruvate + L-Glutamate (R00734, EC 2.6.1.1, 2.6.1.9). Catalysed by aspartate aminotransferase: JL101_019615; histidinol-phosphate aminotransferase: hisC.
  Coniferyl alcohol <=> Guaiacyl lignin (R02596, EC 1.11.1.21). Catalysed by catalase-peroxidase: katG.
  4-Coumaryl alcohol <=> p-Hydroxyphenyl lignin (R04007, EC 1.11.1.21). Catalysed by catalase-peroxidase: katG.
  Chloroxanthin <=> Demethylspheroidene (R07534, EC 1.3.99.27). Catalysed by 1-hydroxycarotenoid 3,4-desaturase: crtI.
  Dimethylallyl diphosphate <=> tRNA containing 6-isopentenyladenosine. Dimethylallyl diphosphate + tRNA adenine <=> Diphosphate + tRNA containing 6-isopentenyladenosine (R01122, EC 2.5.1.75). Catalysed by tRNA dimethylallyltransferase: miaA (JL101_003765).
  Dimethylallyl diphosphate <=> 1-Hydroxy-2-methyl-2-butenyl 4-diphosphate. Dimethylallyl diphosphate + 2 Oxidized ferredoxin + H2O <=> 1-Hydroxy-2-methyl-2-butenyl 4-diphosphate + 2 Reduced ferredoxin + 2 H+ (R08210, EC 1.17.7.4). Catalysed by 4-hydroxy-3-methylbut-2-en-1-yl diphosphate reductase: ispH.
  Menaquinone <=> Menaquinol. Menaquinone + H+ + NADH <=> Menaquinol + NAD+ (R02964, EC 1.6.5.2). Catalysed by NAD(P)H dehydrogenase (quinone): wrbA (JL101_016460), wrbA (JL101_017165).
  Phylloquinol <=> Phylloquinone. Phylloquinone + NADH + H+ <=> Phylloquinol + NAD+ (R03816, EC 1.6.5.2). Catalysed by NAD(P)H dehydrogenase (quinone): wrbA.
  Diacetyl <=> (S)-Acetoin. Diacetyl + NADH + H+ <=> (S)-Acetoin + NAD+ (R09078, EC 1.1.1.304). Catalysed by meso-butanediol dehydrogenase / (S,S)-butanediol dehydrogenase / diacetyl reductase: JL101_020450, JL101_032815; meso-butanediol dehydrogenase / (S,S)-butanediol dehydrogenase / diacetyl reductase: JL101_014795.
  2-Oxoglutarate <=> Succinyl-CoA. 2-Oxoglutarate + CoA + NAD+ <=> Succinyl-CoA + CO2 + NADH + H+ (R08549, EC 1.2.1.105). Catalysed by 2-oxoglutarate dehydrogenase E1 component: JL101_001500; dihydrolipoyl dehydrogenase: lpdA; 2-oxoglutarate dehydrogenase E2 component (dihydrolipoamide succinyltransferase): odhB (JL101_001505).
  L-Glutamate <=> 2-Oxoglutarate. 2 L-Glutamate + NADP+ <=> L-Glutamine + 2-Oxoglutarate + NADPH + H+ (R00114, EC 1.4.1.13). Catalysed by glutamate synthase (NADPH) large chain: gltB (JL101_005045).
  L-Glutamate <=> L-Glutamyl 5-phosphate. ATP + L-Glutamate <=> ADP + L-Glutamyl 5-phosphate (R00239, EC 2.7.2.11). Catalysed by glutamate 5-kinase: proB (JL101_021805).
  L-Glutamate <=> N-Acetyl-L-glutamate. Acetyl-CoA + L-Glutamate <=> CoA + N-Acetyl-L-glutamate (R00259, EC 2.3.1.1). Catalysed by glutamate N-acetyltransferase / amino-acid N-acetyltransferase: argJ (JL101_003185).
  N-Acetyl-L-glutamate <=> N-Acetyl-L-glutamate 5-phosphate. ATP + N-Acetyl-L-glutamate <=> ADP + N-Acetyl-L-glutamate 5-phosphate (R02649, EC 2.7.2.8). Catalysed by acetylglutamate kinase: argB (JL101_022405).
  L-Glutamate + L-Aspartate 4-semialdehyde <=> 2-Oxoglutarate + L-2,4-Diaminobutanoate (R06977, EC 2.6.1.76). Catalysed by diaminobutyrate-2-oxoglutarate transaminase: ectB (JL101_030285).
  Uroporphyrinogen I <=> Coproporphyrinogen I. Uroporphyrinogen I <=> Coproporphyrinogen I + 4 CO2 (R04972, EC 4.1.1.37). Catalysed by uroporphyrinogen decarboxylase: hemE.
  Protoporphyrin <=> Magnesium protoporphyrin. ATP + Protoporphyrin + Magnesium cation + H2O <=> ADP + Orthophosphate + Magnesium protoporphyrin + 2 H+ (R03877, EC 6.6.1.1). Catalysed by magnesium chelatase subunit I: bchI (JL101_015380).
  Magnesium protoporphyrin <=> Magnesium protoporphyrin monomethyl ester. S-Adenosyl-L-methionine + Magnesium protoporphyrin <=> S-Adenosyl-L-homocysteine + Magnesium protoporphyrin monomethyl ester (R04237, EC 2.1.1.11). Catalysed by magnesium-protoporphyrin O-methyltransferase: bchM (JL101_015195).
  Magnesium protoporphyrin monomethyl ester <=> 13(1)-Hydroxy-magnesium-protoporphyrin IX 13-monomethyl ester. Magnesium protoporphyrin monomethyl ester + NADPH + H+ + Oxygen <=> 13(1)-Hydroxy-magnesium-protoporphyrin IX 13-monomethyl ester + NADP+ + H2O (R06265, EC 1.14.13.81). Catalysed by magnesium-protoporphyrin IX monomethyl ester (oxidative) cyclase: acsF (JL101_015225).
  13(1)-Hydroxy-magnesium-protoporphyrin IX 13-monomethyl ester <=> 13(1)-Oxo-magnesium-protoporphyrin IX 13-monomethyl ester. 13(1)-Hydroxy-magnesium-protoporphyrin IX 13-monomethyl ester + NADPH + H+ + Oxygen <=> 13(1)-Oxo-magnesium-protoporphyrin IX 13-monomethyl ester + NADP+ + 2 H2O (R06266, EC 1.14.13.81). Catalysed by magnesium-protoporphyrin IX monomethyl ester (oxidative) cyclase: acsF.
  13(1)-Oxo-magnesium-protoporphyrin IX 13-monomethyl ester <=> Divinylprotochlorophyllide. 13(1)-Oxo-magnesium-protoporphyrin IX 13-monomethyl ester + NADPH + H+ + Oxygen <=> Divinylprotochlorophyllide + NADP+ + 2 H2O (R06267, EC 1.14.13.81). Catalysed by magnesium-protoporphyrin IX monomethyl ester (oxidative) cyclase: acsF.
  Heme <=> Heme O. Heme + H2O + trans,trans-Farnesyl diphosphate <=> Heme O + Diphosphate (R07411, EC 2.5.1.141). Catalysed by heme o synthase: cyoE (JL101_023475).
  3-Phospho-D-glycerate <=> 3-Phospho-D-glyceroyl phosphate. ATP + 3-Phospho-D-glycerate <=> ADP + 3-Phospho-D-glyceroyl phosphate (R01512, EC 2.7.2.3). Catalysed by phosphoglycerate kinase: JL101_022330.
  3-Phospho-D-glycerate <=> 3-Phosphonooxypyruvate. 3-Phospho-D-glycerate + NAD+ <=> 3-Phosphonooxypyruvate + NADH + H+ (R01513, EC 1.1.1.95). Catalysed by D-3-phosphoglycerate dehydrogenase / 2-oxoglutarate reductase: JL101_005630, JL101_007675, serA (JL101_009000), serA (JL101_010415).
  L-Serine <=> Pyruvate. L-Serine <=> Pyruvate + Ammonia (R00220, EC 4.3.1.19). Catalysed by threonine dehydratase: JL101_008385.
  L-Serine <=> O-Phospho-L-serine. O-Phospho-L-serine + H2O <=> L-Serine + Orthophosphate (R00582, EC 3.1.3.3). Catalysed by phosphoserine phosphatase: serB (JL101_003770).
  O-Phospho-L-serine <=> 3-Phosphonooxypyruvate. O-Phospho-L-serine + 2-Oxoglutarate <=> 3-Phosphonooxypyruvate + L-Glutamate (R04173, EC 2.6.1.52). Catalysed by phosphoserine aminotransferase: JL101_008995.
  L-Cystathionine <=> L-Homocysteine. L-Cystathionine + H2O <=> L-Homocysteine + Ammonia + Pyruvate (R01286, EC 4.4.1.13). Catalysed by cysteine-S-conjugate beta-lyase: metC (JL101_017985).
  L-Homocysteine <=> L-Methionine. 5-Methyltetrahydrofolate + L-Homocysteine <=> Tetrahydrofolate + L-Methionine (R00946, EC 2.1.1.13). Catalysed by 5-methyltetrahydrofolate--homocysteine methyltransferase: metH (JL101_005245).
  2-(2'-Methylthio)ethylmalic acid <=> 3-(2'-Methylthio)ethylmalic acid (R08620, EC 4.2.1.170). Catalysed by 3-isopropylmalate/(R)-2-methylmalate dehydratase large subunit: leuC.
  2-Oxo-5-methylthiopentanoic acid <=> Homomethionine. 2-Oxo-5-methylthiopentanoic acid + L-Amino acid <=> Homomethionine + 2-Oxo acid (R08622, EC 2.6.1.-). Catalysed by branched-chain amino acid aminotransferase: JL101_016325, JL101_034965.
  2-Phospho-D-glycerate <=> Phosphoenolpyruvate. 2-Phospho-D-glycerate <=> Phosphoenolpyruvate + H2O (R00658, EC 4.2.1.11). Catalysed by enolase 1/2/3: eno (JL101_012280), eno (JL101_017255).
  2-Phospho-D-glycerate <=> 3-Phospho-D-glycerate (R01518, EC 5.4.2.11, 5.4.2.12). Catalysed by 2,3-bisphosphoglycerate-dependent phosphoglycerate mutase: JL101_027215; 2,3-bisphosphoglycerate-independent phosphoglycerate mutase: gpmI (JL101_021835).
  Ammonia <=> L-Glutamine. L-Glutamine + H2O <=> L-Glutamate + Ammonia (R00256, EC 3.5.1.2, 6.3.5.5). Catalysed by glutaminase: JL101_015765; carbamoyl-phosphate synthase large subunit: carB; carbamoyl-phosphate synthase small subunit: carA; phosphoribosylformylglycinamidine synthase subunit PurQ / glutaminase: purQ (JL101_011630).
  L-Proline <=> (S)-1-Pyrroline-5-carboxylate. L-Proline + NAD+ <=> (S)-1-Pyrroline-5-carboxylate + NADH + H+ (R01248, EC 1.5.1.2). Catalysed by pyrroline-5-carboxylate reductase: proC (JL101_004230).
  L-Proline <=> (S)-1-Pyrroline-5-carboxylate. L-Proline + NADP+ <=> (S)-1-Pyrroline-5-carboxylate + NADPH + H+ (R01251, EC 1.5.1.2). Catalysed by pyrroline-5-carboxylate reductase: proC.
  L-Proline <=> (S)-1-Pyrroline-5-carboxylate. L-Proline + Quinone <=> (S)-1-Pyrroline-5-carboxylate + Hydroquinone (R01253, EC 1.5.5.2). Catalysed by RHH-type transcriptional regulator, proline utilization regulon repressor / proline dehydrogenase / delta 1-pyrroline-5-carboxylate dehydrogenase: putA (JL101_027955).
  ATP + Glycerol <=> ADP + sn-Glycerol 3-phosphate (R00847, EC 2.7.1.30). Catalysed by glycerol kinase: glpK (JL101_020620).
  Links Glycerol and Glycerone. Glycerol + NAD+ <=> Glycerone + NADH + H+ (R01034, EC 1.1.1.6). Catalysed by glycerol dehydrogenase: JL101_016970.
  Links D-Glyceraldehyde and D-Glycerate. D-Glyceraldehyde + NAD+ + H2O <=> D-Glycerate + NADH + H+ (R01752, EC 1.2.1.3). Catalysed by aldehyde dehydrogenase (NAD+): JL101_008395, JL101_031640.
  CDP-diacylglycerol <=> Phosphatidylserine. CDP-diacylglycerol + L-Serine <=> CMP + Phosphatidylserine (R01800, EC 2.7.8.8). Catalysed by CDP-diacylglycerol---serine O-phosphatidyltransferase: pssA (JL101_002345).
  Phosphatidate <=> CDP-diacylglycerol. CTP + Phosphatidate <=> Diphosphate + CDP-diacylglycerol (R01799, EC 2.7.7.41). Catalysed by phosphatidate cytidylyltransferase: JL101_010775.
  Phosphatidylethanolamine <=> Phosphatidyl-N-methylethanolamine. S-Adenosyl-L-methionine + Phosphatidylethanolamine <=> S-Adenosyl-L-homocysteine + Phosphatidyl-N-methylethanolamine (R02056, EC 2.1.1.17). Catalysed by phosphatidylethanolamine/phosphatidyl-N-methylethanolamine N-methyltransferase: JL101_031965.
  Phosphatidyl-N-methylethanolamine <=> Phosphatidyl-N-dimethylethanolamine. S-Adenosyl-L-methionine + Phosphatidyl-N-methylethanolamine <=> S-Adenosyl-L-homocysteine + Phosphatidyl-N-dimethylethanolamine (R03424, EC 2.1.1.71). Catalysed by phosphatidylethanolamine/phosphatidyl-N-methylethanolamine N-methyltransferase: JL101_031965.
  Phosphatidyl-N-dimethylethanolamine <=> Phosphatidylcholine. S-Adenosyl-L-methionine + Phosphatidyl-N-dimethylethanolamine <=> S-Adenosyl-L-homocysteine + Phosphatidylcholine (R01320, EC 2.1.1.71). Catalysed by phosphatidylethanolamine/phosphatidyl-N-methylethanolamine N-methyltransferase: JL101_031965.
  ADP <=> ATP. ATP + NDP <=> ADP + Nucleoside triphosphate (R00331, EC 2.7.4.6). Catalysed by nucleoside-diphosphate kinase: ndk (JL101_007465).
  N-Acetyl-L-glutamate 5-semialdehyde <=> N-Acetyl-L-glutamate 5-phosphate. N-Acetyl-L-glutamate 5-semialdehyde + Orthophosphate + NADP+ <=> N-Acetyl-L-glutamate 5-phosphate + NADPH + H+ (R03443, EC 1.2.1.38). Catalysed by N-acetyl-gamma-glutamyl-phosphate reductase: argC (JL101_001370).
  L-Ornithine <=> Putrescine. L-Ornithine <=> Putrescine + CO2 (R00670, EC 4.1.1.17). Catalysed by ornithine decarboxylase: JL101_008400, JL101_012575, JL101_024335.
  sn-Glycerol 3-phosphate <=> Glycerone phosphate. sn-Glycerol 3-phosphate + NAD+ <=> Glycerone phosphate + NADH + H+ (R00842, EC 1.1.1.94). Catalysed by glycerol-3-phosphate dehydrogenase (NAD(P)+): JL101_028150.
  sn-Glycerol 3-phosphate <=> Glycerone phosphate. sn-Glycerol 3-phosphate + NADP+ <=> Glycerone phosphate + NADPH + H+ (R00844, EC 1.1.1.94). Catalysed by glycerol-3-phosphate dehydrogenase (NAD(P)+): JL101_028150.
